Fatty acid biosynthesis in Dorea sp. 5-2
Subsystem of 1235798.0 (lanl/friendlyNets), a genome-scale metabolic model of Dorea sp. 5-2. It holds 24 reactions and 14 genes.
The model file names no subsystems; reactions are grouped by the subsystem or pathway that their identifiers have in BiGG, VMH, KEGG or MetaCyc, so a group may be only a fragment of its pathway.

reaction | equation | compartment | EC | gene rule | PMID
rxn05334_c0: (3R)-3-Hydroxybutanoyl-[acyl-carrier-protein] hydro-lyase | (R)-3-Hydroxyoctanoyl-[acyl-carrier protein] <=> (2E)-Octenoyl-[acp] + H2O | cytosol | 2.3.1.85, 2.3.1.86, 4.2.1.58 | EOS80955.1 | -
rxn05329_c0: (3R)-3-Hydroxybutanoyl-[acyl-carrier-protein] hydro-lyase | (R)-3-Hydroxybutanoyl-[acyl-carrier protein] <=> But-2-enoyl-[acyl-carrier protein] + H2O | cytosol | 4.2.1.58 | EOS80955.1 | -
rxn05335_c0: (3R)-3-Hydroxypalmitoyl-[acyl-carrier-protein] hydro-lyase | HMA <=> (2E)-Tetradecenoyl-[acp] + H2O | cytosol | 2.3.1.85, 2.3.1.86, 4.2.1.59 | EOS80955.1 | -
rxn05336_c0: (3R)-3-Hydroxypalmitoyl-[acyl-carrier-protein]:NADP+ oxidoreductase | R-3-hydroxypalmitoyl-acyl-carrierprotein- + NADP <=> 3-oxohexadecanoyl-acp + NADPH | cytosol | 1.1.1.100, 2.3.1.85, 2.3.1.86 | EOS80952.1 or EOS75812.1 or EOS73988.1 | -
rxn05340_c0: (3R)-3-Hydroxydodecanoyl-[acyl-carrier-protein]:NADP+ oxidoreductase | D-3-Hydroxydodecanoyl-[acp] + NADP <=> NADPH + 3-oxododecanoyl-acp | cytosol | 1.1.1.100, 2.3.1.85, 2.3.1.86 | EOS80952.1 or EOS75812.1 or EOS73988.1 | -
rxn05338_c0: (3R)-3-Hydroxydecanoyl-[acyl-carrier-protein]:NADP+ oxidoreductase | (R)-3-Hydroxydecanoyl-[acyl-carrier protein] + NADP <=> 3-oxodecanoyl-acp + NADPH + H+ | cytosol | 1.1.1.100, 2.3.1.85, 2.3.1.86 | EOS80952.1 or EOS75812.1 or EOS73988.1 | -
rxn05337_c0: (3R)-3-Hydroxyhexanoyl-[acyl-carrier-protein]:NADP+ oxidoreductase | D-3-Hydroxyhexanoyl-[acp] + NADP <=> NADPH + 3-Oxohexanoyl-[acp] | cytosol | 1.1.1.100, 2.3.1.85, 2.3.1.86 | EOS80952.1 or EOS75812.1 or EOS73988.1 | -
rxn05330_c0: (3R)-3-Hydroxybutanoyl-[acyl-carrier-protein] hydro-lyase | D-3-Hydroxyhexanoyl-[acp] <=> (2E)-Hexenoyl-[acp] + H2O | cytosol | 2.3.1.85, 2.3.1.86, 4.2.1.58 | EOS80955.1 | -
rxn05339_c0: (3R)-3-Hydroxybutanoyl-[acyl-carrier protein]:NADP+ oxidoreductase | NADP + (R)-3-Hydroxybutanoyl-[acyl-carrier protein] <=> NADPH + Acetoacetyl-ACP | cytosol | 1.1.1.100, 2.3.1.85, 2.3.1.86 | EOS80952.1 or EOS75812.1 or EOS73988.1 | -
rxn00947_c0: Palmitate:CoA ligase (AMP-forming) | ATP + CoA + Palmitate => Palmitoyl-CoA + PPi + AMP + H+ | cytosol | 6.2.1.3 | EOS81340.1 | -
rxn05342_c0: (3R)-3-Hydroxytetradecanoyl-[acyl-carrier-protein]:NADP+ oxidoreductase | NADP + HMA <=> NADPH + 3-oxotetradecanoyl-acp | cytosol | 1.1.1.100, 2.3.1.85, 2.3.1.86 | EOS80952.1 or EOS75812.1 or EOS73988.1 | -
rxn05331_c0: (3R)-3-Hydroxybutanoyl-[acyl-carrier-protein] hydro-lyase | D-3-Hydroxydodecanoyl-[acp] <=> (2E)-Dodecenoyl-[acp] + H2O | cytosol | 2.3.1.85, 2.3.1.86, 4.2.1.58 | EOS80955.1 | -
rxn00533_c0: Acetyl-CoA:carbon-dioxide ligase (ADP-forming) | ATP + Acetyl-CoA + H2CO3 => ADP + Phosphate + H+ + Malonyl-CoA | cytosol | 6.4.1.2 | EOS79784.1 or EOS80957.1 or EOS79784.1 or EOS79782.1 | -
rxn05465_c0: Malonyl-CoA:[acyl-carrier-protein] S-malonyltransferase | H+ + Malonyl-CoA + ACP <=> CoA + Malonyl-acyl-carrierprotein- | cytosol | 2.3.1.39, 2.3.1.85, 2.3.1.86 | EOS80951.1 or EOS81677.1 or EOS80214.1 or EOS80949.1 | -
rxn05346_c0: butyryl-[acyl-carrier protein]:malonyl-[acyl-carrier-protein] C-acyltransferase (decarboxylating) | Butyryl-ACP + Malonyl-acyl-carrierprotein- => 3-Oxohexanoyl-[acp] + CO2 + ACP | cytosol | 2.3.1.179, 2.3.1.180, 2.3.1.41 | EOS80953.1 | -
rxn05349_c0: acetyl-CoA:[acyl-carrier-protein] S-acetyltransferase | Acetyl-CoA + ACP <=> CoA + Acetyl-ACP | cytosol | 2.3.1.179, 2.3.1.180, 2.3.1.38 | EOS81677.1 or EOS80214.1 or EOS80949.1 | -
rxn05347_c0: Acyl-[acyl-carrier-protein]:malonyl-[acyl-carrier-protein] C-acyltransferase (decarboxylating) | Acetyl-ACP + Malonyl-acyl-carrierprotein- => CO2 + Acetoacetyl-ACP + ACP | cytosol | 2.3.1.179, 2.3.1.180, 2.3.1.41 | EOS80953.1 | -
rxn05350_c0: hexanoyl-[acyl-carrier protein]:malonyl-[acyl-carrier-protein] C-acyltransferase (decarboxylating) | Hexanoyl-ACP + H+ + Malonyl-acyl-carrierprotein- => 3-oxooctanoyl-acp + CO2 + ACP | cytosol | 2.3.1.179, 2.3.1.180, 2.3.1.41 | EOS80953.1 | -
rxn05341_c0: (3R)-3-Hydroxyoctanoyl-[acyl-carrier-protein]:NADP+ oxidoreductase | NADP + (R)-3-Hydroxyoctanoyl-[acyl-carrier protein] <=> NADPH + H+ + 3-oxooctanoyl-acp | cytosol | 1.1.1.100, 2.3.1.85, 2.3.1.86 | EOS80952.1 or EOS75812.1 or EOS73988.1 | -
rxn08766_c0: FabH | Acetyl-CoA + Malonyl-acyl-carrierprotein- => Acetoacetyl-ACP + CoA + CO2 | cytosol | 2.3.1.180 | EOS80948.1 | -
rxn05348_c0: Decanoyl-[acyl-carrier protein]:malonyl-[acyl-carrier-protein] C-acyltransferase (decarboxylating) | Decanoyl-ACP + Malonyl-acyl-carrierprotein- => 3-oxododecanoyl-acp + CO2 + ACP | cytosol | 2.3.1.179, 2.3.1.180, 2.3.1.41 | EOS80953.1 | -
rxn05345_c0: dodecanoyl-[acyl-carrier-protein]:malonyl-[acyl-carrier-protein] C-acyltransferase (decarboxylating) | Dodecanoyl-ACP + Malonyl-acyl-carrierprotein- => 3-oxotetradecanoyl-acp + CO2 + ACP | cytosol | 2.3.1.179, 2.3.1.180, 2.3.1.41 | EOS80953.1 | -
rxn05344_c0: Tetradecanoyl-[acyl-carrier protein]:malonyl-[acyl-carrier-protein] C-acyltransferase (decarboxylating) | Myristoyl-ACP + Malonyl-acyl-carrierprotein- => CO2 + 3-oxohexadecanoyl-acp + ACP | cytosol | 2.3.1.179, 2.3.1.180, 2.3.1.41 | EOS80953.1 | -
rxn05343_c0: Octanoyl-[acyl-carrier protein]:malonyl-[acyl-carrier-protein] C-acyltransferase (decarboxylating) | Octanoyl-ACP + Malonyl-acyl-carrierprotein- => CO2 + 3-oxodecanoyl-acp + ACP | cytosol | 2.3.1.179, 2.3.1.180, 2.3.1.41 | EOS80953.1 | -

Genes: EOS80955.1, EOS80953.1, EOS80948.1, EOS80952.1, EOS75812.1, EOS73988.1, EOS80951.1, EOS81677.1, EOS80214.1, EOS80949.1, EOS81340.1, EOS79784.1, EOS80957.1, EOS79782.1